Terpenoid backbone biosynthesis in Escherichia coli PA19
Subsystem of AGORA2 Escherichia coli PA19, a genome-scale metabolic model of Escherichia coli PA19, version 2.01. It holds 16 reactions and 9 genes.

1. 1-deoxy-D-xylulose 5-phosphate synthase (DXPS), EC 4.1.3.37
   Glyceraldehyde 3-phosphate + H+ + Pyruvate => CO2 + 1-deoxy-D-xylulose 5-phosphate  (cytosol)
   Genes: 1051351.3.562.peg
   MetaNetX MNXR55306

2. 1-deoxy-D-xylulose reductoisomerase, reversible (DXPRIr), EC 1.1.1.267
   1-deoxy-D-xylulose 5-phosphate + H+ + NADPH <=> 2-C-methyl-D-erythritol 4-phosphate + NADP+  (cytosol)
   Genes: BB98_RS22425
   MetaNetX MNXR1818

3. 2-C-methyl-D-erythritol 4-phosphate cytidylyltransferase (MEPCT), EC 2.7.7.60
   2-C-methyl-D-erythritol 4-phosphate + CTP + H+ => 4-(cytidine 5-diphospho)-2-C-methyl-D-erythritol + Diphosphate  (cytosol)
   Genes: BB98_RS08495
   MetaNetX MNXR69431

4. 4-(cytidine 5-diphospho)-2-C-methyl-D-erythritol kinase (CDPMEK), EC 2.7.1.148
   4-(cytidine 5-diphospho)-2-C-methyl-D-erythritol + ATP => 2-phospho-4-(cytidine 5-diphospho)-2-C-methyl-D-erythritol + ADP + H+  (cytosol)
   Genes: BB98_RS16365
   MetaNetX MNXR1102

5. 2-C-methyl-D-erythritol 2,4-cyclodiphosphate synthase (MECDPS), EC 4.6.1.12
   2-phospho-4-(cytidine 5-diphospho)-2-C-methyl-D-erythritol => 2-C-methyl-D-erythritol 2,4-cyclodiphosphate + CMP  (cytosol)
   Genes: BB98_RS08500
   MetaNetX MNXR3474

6. 2C-methyl-D-erythritol 2,4 cyclodiphosphate dehydratase (MECDPDH2), EC 1.17.7.1
   2-C-methyl-D-erythritol 2,4-cyclodiphosphate + NADH => 1-hydroxy-2-methyl-2-(E)-butenyl 4-diphosphate + H2O + NAD+  (cytosol)
   Genes: BB98_RS09495
   MetaNetX MNXR55700

7. 1-hydroxy-2-methyl-2-(E)-butenyl 4-diphosphate reductase (dmpp) (DMPPS), EC 1.17.1.2
   1-hydroxy-2-methyl-2-(E)-butenyl 4-diphosphate + H+ + NADH => Dimethylallyl diphosphate + H2O + NAD+  (cytosol)
   Genes: BB98_RS23120
   MetaNetX MNXR68731

8. 4-hydroxy-3-methylbut-2-enyl diphosphate reductase (NADP), reversible (DMPPS2r), EC 1.17.1.2
   1-hydroxy-2-methyl-2-(E)-butenyl 4-diphosphate + H+ + NADPH <=> Dimethylallyl diphosphate + H2O + NADP+  (cytosol)
   Genes: BB98_RS23120
   MetaNetX MNXR71767

9. 1-hydroxy-2-methyl-2-(E)-butenyl 4-diphosphate reductase (ipdp) (IPDPS), EC 1.17.1.2
   1-hydroxy-2-methyl-2-(E)-butenyl 4-diphosphate + H+ + NADH => H2O + Isopentenyl diphosphate + NAD+  (cytosol)
   Genes: BB98_RS23120
   MetaNetX MNXR55660

10. geranylgeranyltranstransferase (GGTT), EC 2.5.1.81
   2-trans,6-trans,10-trans-geranylgeranyl diphosphate(3-) + Isopentenyl diphosphate => all-trans-Pentaprenyl diphosphate + Diphosphate  (cytosol)
   Genes: BB98_RS06295
   MetaNetX MNXR71442

11. trans-pentaprenyltranstransferase (PPTT), EC 2.5.1.90
   Isopentenyl diphosphate + all-trans-Pentaprenyl diphosphate => all-trans-Hexaprenyl diphosphate + Diphosphate  (cytosol)
   Genes: BB98_RS06295
   MetaNetX MNXR74519

12. trans-hexaprenyltranstransferase (HEXTT), EC 2.5.1.30
   all-trans-Hexaprenyl diphosphate + Isopentenyl diphosphate => all-trans-Heptaprenyl diphosphate + Diphosphate  (cytosol)
   Genes: BB98_RS06295
   MetaNetX MNXR69238

13. all-trans-Heptaprenyltransferase (HETT), EC 2.5.1.90
   all-trans-Heptaprenyl diphosphate + Isopentenyl diphosphate => all-trans-Octaprenyl diphosphate + Diphosphate  (cytosol)
   Genes: BB98_RS06295
   MetaNetX MNXR74518

14. prenyl transferase (PREN), EC 2.5.1.30
   Farnesyl diphosphate + 4 Isopentenyl diphosphate => all-trans-Heptaprenyl diphosphate + 4 Diphosphate  (cytosol)

15. isopentenyl-diphosphateNAD(P)+ oxidoreductase (IPDPS2), EC 1.17.1.2
   1-hydroxy-2-methyl-2-(E)-butenyl 4-diphosphate + H+ + NADPH => H2O + Isopentenyl diphosphate + NADP+  (cytosol)
   Genes: BB98_RS23120
   MetaNetX MNXR57060

16. solanesyl-diphosphate:4-hydroxybenzoate nonaprenyltransferase (SDPNPT)
   4-hydroxybenzoate + all-trans-Nonaprenyl diphosphate; solanesyl diphosphate <=> Nonaprenyl-4-hydroxybenzoate + Diphosphate  (cytosol)
   Genes: BB98_RS01625

Genes: BB98_RS16365, BB98_RS23120, BB98_RS22425, 1051351.3.562.peg, BB98_RS06295, BB98_RS09495, BB98_RS08500, BB98_RS08495, BB98_RS01625